mevalonate pathway I in Methanobrevibacter smithii ATCC 35061
Subsystem of Generated by homology with MetaCyc database (JunGeng/Microbiota-D3), a genome-scale metabolic model of Methanobrevibacter smithii ATCC 35061. It holds 3 reactions and 3 genes.

1. isopentenyl-diphosphate Delta-isomerase;isopentenyl-diphosphate delta-isomerase;isopentenyl diphosphate isomerase;isopentenyl pyrophosphate isomerase;IPP isomerase (IPPISOM-RXN), EC 5.3.3.2
   isopentenyl diphosphate ⇌ dimethylallyl diphosphate  (system)
   Genes: fni [WP_011954508.1]

2. 3-hydroxy-3-methylglutaryl-CoA reductase;3-hydroxy-3-methylglutaryl coenzyme A reductase;3-hydroxy-3-methylglutaryl-coenzyme A reductase;hydroxymethylglutaryl-CoA reductase;3-hydroxy-3methylglutary-CoA reductase (1.1.1.34-RXN), EC 1.1.1.34
   coenzyme A + (R)-mevalonate + 2 NADP+ ⇌ (S)-3-hydroxy-3-methylglutaryl-CoA + 2 NADPH + 2 H+  (system)
   Genes: hmgA [WP_011953766.1]

3. mevalonate kinase (MEVALONATE-KINASE-RXN), EC 2.7.1.36
   ATP + (R)-mevalonate ⇌ ADP + (R)-mevalonate 5-phosphate + H+  (system)
   Genes: mvk [WP_004033293.1]